Gut microbiome atlas model msp_0325: Selenocompound metabolism
Organism: Ruminococcus sp. UNK.MGS-30 (metagenomic species pangenome msp_0325)
7 reactions.
The model file names no subsystems; reactions are grouped by the subsystem or pathway that their identifiers have in BiGG, VMH, KEGG or MetaCyc, so a group may be only a fragment of its pathway.

reaction | equation | compartment | EC | gene rule | PMID
Selenomethionine methanethiol-lyase (deaminating) | H2O + Selenomethionine <=> NH3 + 2-Oxobutyrate + Methaneselenol | cytosol | 4.4.1.11 | - | -
ATP:sulfate adenylyltransferase | ATP + Selenate <=> PPi + Adenylylselenate | cytosol | 2.7.7.4 | - | -
O-Succinyl-L-homoserine succinate-lyase (adding cysteine) | Selenocysteine + O-Succinylhomoserine <=> Succinate + H+ + Selenocystathionine | cytosol | 2.5.1.48 | - | -
Selenocystathionine L-homocysteine-lyase (deaminating) | H2O + Selenocystathionine => NH3 + Pyruvate + Selenohomocysteine | cytosol | 4.4.1.8 | - | -
O-Phosphorylhomoserine succinate-lyase (adding cysteine) | Selenocysteine + O-Phosphorylhomoserine <=> Phosphate + H+ + Selenocystathionine | cytosol | 2.5.1.48 | - | -
selenocysteine synthase | 2 H+ + Selenophosphate + L-Seryl-tRNA(Sec) <=> Phosphate + L-Selenocysteinyl-tRNA(Sec) | cytosol | 2.9.1.1 | - | -
Hydrogen selenide:NADP+ oxidoreductase | 3 NADPH + 3 H+ + Selenite => 3 H2O + 3 NADP + Selenide | cytosol | 1.8.1.- | - | -